One subsystem of HalomonasProkkamodelV1 (EnuhBlaise/Halomonas-elongata-Genome-Scale-Model), a genome-scale metabolic model of an organism or community that the file does not name: 110 reactions and 62 genes.
The model file names no subsystems; reactions are grouped by the subsystem or pathway that their identifiers have in BiGG, VMH, KEGG or MetaCyc, so a group may be only a fragment of its pathway.

reaction | equation | compartment | EC | gene rule | PMID
3-oxoacyl-[acyl-carrier-protein] reductase (n-C4:0) | Acetoacetyl-ACP + H+ + NADPH <=> (3R)-3-Hydroxyacyl-[acyl-carrier protein] + NADP+ | cytosol | 1.1.1.100 | JKPJFFLP_00119 or JKPJFFLP_01339 or JKPJFFLP_02251 or JKPJFFLP_04057 or JKPJFFLP_04547 | -
3-hydroxyacyl-[acyl-carrier-protein] dehydratase (n-C4:0) | (3R)-3-Hydroxyacyl-[acyl-carrier protein] => But-2-enoyl-[acyl-carrier protein] + H2O | cytosol | 4.2.1.58 | - | -
Enoyl-[acyl-carrier-protein] reductase (NADH) (n-C4:0) | But-2-enoyl-[acyl-carrier protein] + H+ + NADH => Butyryl-ACP (n-C4:0ACP) + NAD+ | cytosol | 2.3.1.- | JKPJFFLP_01617 | -
3-oxoacyl-[acyl-carrier-protein] synthase (n-C6:0) | Butyryl-ACP (n-C4:0ACP) + H+ + Malonyl-[acyl-carrier protein] => 3-Oxohexanoyl-[acyl-carrier protein] + Acyl carrier protein + CO2 | cytosol | 2.3.1.86 | JKPJFFLP_01337 or JKPJFFLP_01341 or JKPJFFLP_03645 | -
3-oxoacyl-[acyl-carrier-protein] reductase (n-C6:0) | 3-Oxohexanoyl-[acyl-carrier protein] + H+ + NADPH <=> (R)-3-Hydroxyhexanoyl-[acyl-carrier protein] + NADP+ | cytosol | 2.3.1.86 | JKPJFFLP_00119 or JKPJFFLP_01339 or JKPJFFLP_02251 or JKPJFFLP_04057 or JKPJFFLP_04547 | -
3-hydroxyacyl-[acyl-carrier-protein] dehydratase (n-C6:0) | (R)-3-Hydroxyhexanoyl-[acyl-carrier protein] => H2O + Trans-Hex-2-enoyl-[acyl-carrier protein] | cytosol | 4.2.1.59 | - | -
Enoyl-[acyl-carrier-protein] reductase (NADH) (n-C6:0) | H+ + NADH + Trans-Hex-2-enoyl-[acyl-carrier protein] => Hexanoyl-ACP (n-C6:0ACP) + NAD+ | cytosol | 2.3.1.- | JKPJFFLP_01617 | -
3-oxoacyl-[acyl-carrier-protein] synthase (n-C8:0) | H+ + Hexanoyl-ACP (n-C6:0ACP) + Malonyl-[acyl-carrier protein] => 3-Oxooctanoyl-[acyl-carrier protein] + Acyl carrier protein + CO2 | cytosol | 2.3.1.86 | JKPJFFLP_01337 or JKPJFFLP_01341 or JKPJFFLP_03645 | -
3-oxoacyl-[acyl-carrier-protein] reductase (n-C8:0) | 3-Oxooctanoyl-[acyl-carrier protein] + H+ + NADPH <=> (R)-3-Hydroxyoctanoyl-[acyl-carrier protein] + NADP+ | cytosol | 2.3.1.86 | JKPJFFLP_00119 or JKPJFFLP_01339 or JKPJFFLP_02251 or JKPJFFLP_04057 or JKPJFFLP_04547 | -
3-hydroxyacyl-[acyl-carrier-protein] dehydratase (n-C8:0) | (R)-3-Hydroxyoctanoyl-[acyl-carrier protein] => H2O + Trans-Oct-2-enoyl-[acyl-carrier protein] | cytosol | 4.2.1.59 | - | -
Enoyl-[acyl-carrier-protein] reductase (NADH) (n-C8:0) | H+ + NADH + Trans-Oct-2-enoyl-[acyl-carrier protein] => NAD+ + Octanoyl-ACP (n-C8:0ACP) | cytosol | 2.3.1.- | JKPJFFLP_01617 | -
3-oxoacyl-[acyl-carrier-protein] synthase (n-C10:0) | H+ + Malonyl-[acyl-carrier protein] + Octanoyl-ACP (n-C8:0ACP) => 3-Oxodecanoyl-[acyl-carrier protein] + Acyl carrier protein + CO2 | cytosol | 2.3.1.86 | JKPJFFLP_01337 or JKPJFFLP_01341 or JKPJFFLP_03645 | -
3-oxoacyl-[acyl-carrier-protein] reductase (n-C10:0) | 3-Oxodecanoyl-[acyl-carrier protein] + H+ + NADPH <=> (R)-3-Hydroxydecanoyl-[acyl-carrier protein] + NADP+ | cytosol | 2.3.1.86 | JKPJFFLP_00119 or JKPJFFLP_01339 or JKPJFFLP_02251 or JKPJFFLP_04057 or JKPJFFLP_04547 | -
3-hydroxyacyl-[acyl-carrier-protein] dehydratase (n-C10:0) | (R)-3-Hydroxydecanoyl-[acyl-carrier protein] => H2O + Trans-Dec-2-enoyl-[acyl-carrier protein] | cytosol | 4.2.1.59 | - | -
Enoyl-[acyl-carrier-protein] reductase (NADH) (n-C10:0) | H+ + NADH + Trans-Dec-2-enoyl-[acyl-carrier protein] => Decanoyl-ACP (n-C10:0ACP) + NAD+ | cytosol | 2.3.1.- | JKPJFFLP_01617 | -
3-oxoacyl-[acyl-carrier-protein] synthase (n-C12:0) | Decanoyl-ACP (n-C10:0ACP) + H+ + Malonyl-[acyl-carrier protein] => 3-Oxododecanoyl-[acyl-carrier protein] + Acyl carrier protein + CO2 | cytosol | 2.3.1.86 | JKPJFFLP_01337 or JKPJFFLP_01341 or JKPJFFLP_03645 | -
3-oxoacyl-[acyl-carrier-protein] reductase (n-C12:0) | 3-Oxododecanoyl-[acyl-carrier protein] + H+ + NADPH <=> (R)-3-Hydroxydodecanoyl-[acyl-carrier protein] + NADP+ | cytosol | 2.3.1.86 | JKPJFFLP_00119 or JKPJFFLP_01339 or JKPJFFLP_02251 or JKPJFFLP_04057 or JKPJFFLP_04547 | -
3-hydroxyacyl-[acyl-carrier-protein] dehydratase (n-C12:0) | (R)-3-Hydroxydodecanoyl-[acyl-carrier protein] => H2O + Trans-Dodec-2-enoyl-[acyl-carrier protein] | cytosol | 4.2.1.59 | - | -
Enoyl-[acyl-carrier-protein] reductase (NADH) (n-C12:0) | H+ + NADH + Trans-Dodec-2-enoyl-[acyl-carrier protein] => Dodecanoyl-ACP (n-C12:0ACP) + NAD+ | cytosol | 2.3.1.- | JKPJFFLP_01617 | -
3-oxoacyl-[acyl-carrier-protein] synthase (n-C14:0) | Dodecanoyl-ACP (n-C12:0ACP) + H+ + Malonyl-[acyl-carrier protein] => 3-Oxotetradecanoyl-[acyl-carrier protein] + Acyl carrier protein + CO2 | cytosol | 2.3.1.86 | JKPJFFLP_01337 or JKPJFFLP_01341 or JKPJFFLP_03645 | -
3-oxoacyl-[acyl-carrier-protein] reductase (n-C14:0) | 3-Oxotetradecanoyl-[acyl-carrier protein] + H+ + NADPH <=> (R)-3-Hydroxytetradecanoyl-[acyl-carrier protein] + NADP+ | cytosol | 2.3.1.86 | JKPJFFLP_00119 or JKPJFFLP_01339 or JKPJFFLP_02251 or JKPJFFLP_04057 or JKPJFFLP_04547 | -
3-hydroxyacyl-[acyl-carrier-protein] dehydratase (n-C14:0) | (R)-3-Hydroxytetradecanoyl-[acyl-carrier protein] => H2O + Trans-Tetradec-2-enoyl-[acyl-carrier protein] | cytosol | 4.2.1.59 | - | -
Enoyl-[acyl-carrier-protein] reductase (NADH) (n-C14:0) | H+ + NADH + Trans-Tetradec-2-enoyl-[acyl-carrier protein] => Myristoyl-ACP (n-C14:0ACP) + NAD+ | cytosol | 2.3.1.- | JKPJFFLP_01617 | -
3-oxoacyl-[acyl-carrier-protein] synthase (n-C16:0) | H+ + Malonyl-[acyl-carrier protein] + Myristoyl-ACP (n-C14:0ACP) => 3-Oxohexadecanoyl-[acyl-carrier protein] + Acyl carrier protein + CO2 | cytosol | 2.3.1.86 | JKPJFFLP_01337 or JKPJFFLP_01341 or JKPJFFLP_03645 | -
3-oxoacyl-[acyl-carrier-protein] reductase (n-C16:0) | 3-Oxohexadecanoyl-[acyl-carrier protein] + H+ + NADPH <=> R-3-hydroxypalmitoyl-[acyl-carrier protein] + NADP+ | cytosol | 2.3.1.86 | JKPJFFLP_00119 or JKPJFFLP_01339 or JKPJFFLP_02251 or JKPJFFLP_04057 or JKPJFFLP_04547 | -
3-hydroxyacyl-[acyl-carrier-protein] dehydratase (n-C16:0) | R-3-hydroxypalmitoyl-[acyl-carrier protein] => H2O + Trans-Hexadec-2-enoyl-[acyl-carrier protein] | cytosol | 4.2.1.59 | - | -
Enoyl-[acyl-carrier-protein] reductase (NADH) (n-C16:0) | H+ + NADH + Trans-Hexadec-2-enoyl-[acyl-carrier protein] => NAD+ + Palmitoyl-ACP (n-C16:0ACP) | cytosol | 1.3.1.9 | JKPJFFLP_01617 | -
3-oxoacyl-[acyl-carrier-protein] synthase (n-C18:0) | H+ + Malonyl-[acyl-carrier protein] + Palmitoyl-ACP (n-C16:0ACP) => 3-Oxooctadecanoyl-[acyl-carrier protein] + Acyl carrier protein + CO2 | cytosol | 2.3.1.41 | JKPJFFLP_01337 or JKPJFFLP_01341 or JKPJFFLP_03645 | -
3-oxoacyl-[acyl-carrier-protein] reductase (n-C18:0) | 3-Oxooctadecanoyl-[acyl-carrier protein] + H+ + NADPH <=> (R)-3-Hydroxyoctadecanoyl-[acyl-carrier protein] + NADP+ | cytosol | 1.1.1.100 | JKPJFFLP_00119 or JKPJFFLP_01339 or JKPJFFLP_02251 or JKPJFFLP_04057 or JKPJFFLP_04547 | -
3-hydroxyacyl-[acyl-carrier-protein] dehydratase (n-C18:0) | (R)-3-Hydroxyoctadecanoyl-[acyl-carrier protein] => H2O + Trans-octadec-2-enoyl-[acyl-carrier protein] | cytosol | 4.2.1.61 | - | -
Enoyl-[acyl-carrier-protein] reductase (NADH) (n-C18:0) | H+ + NADH + Trans-octadec-2-enoyl-[acyl-carrier protein] => NAD+ + Octadecanoyl-ACP (n-C18:0ACP) | cytosol | 1.3.1.9 | JKPJFFLP_01617 | -
Acyl-[acyl-carrier-protein] synthetase (n-C14:0) | Acyl carrier protein + ATP + Tetradecanoate (n-C14:0) => AMP + Myristoyl-ACP (n-C14:0ACP) + Diphosphate | cytosol | 6.2.1.20 | JKPJFFLP_01338 | -
Acyl-[acyl-carrier-protein] synthetase  (n-C14:1) | Acyl carrier protein + ATP + Tetradecenoate (n-C14:1) => AMP + Diphosphate + Cis-tetradec-7-enoyl-[acyl-carrier protein] (n-C14:1) | cytosol | 6.2.1.20 | JKPJFFLP_01338 | -
3-oxoacyl-[acyl-carrier-protein] synthase (n-C16:1) | H+ + Malonyl-[acyl-carrier protein] + Cis-tetradec-7-enoyl-[acyl-carrier protein] (n-C14:1) => 3-oxo-cis-palm-9-eoyl-[acyl-carrier protein] + Acyl carrier protein + CO2 | cytosol | 2.3.1.41 | JKPJFFLP_01337 or JKPJFFLP_01341 or JKPJFFLP_03645 | -
3-oxoacyl-[acyl-carrier-protein] reductase (n-C16:1) | 3-oxo-cis-palm-9-eoyl-[acyl-carrier protein] + H+ + NADPH => (R)-3-hydroxy-cis-palm-9-eoyl-[acyl-carrier protein] + NADP+ | cytosol | 1.1.1.100 | JKPJFFLP_00119 or JKPJFFLP_01339 or JKPJFFLP_02251 or JKPJFFLP_04057 or JKPJFFLP_04547 | -
3-hydroxyacyl-[acyl-carrier-protein] dehydratase (n-C16:1) | (R)-3-hydroxy-cis-palm-9-eoyl-[acyl-carrier protein] => H2O + Trans-3-cis-9-palmitoleoyl-[acyl-carrier protein] | cytosol | 4.2.1.61 | - | -
Enoyl-[acyl-carrier-protein] reductase (NADH) (n-C16:1) | H+ + NADH + Trans-3-cis-9-palmitoleoyl-[acyl-carrier protein] => Cis-hexadec-9-enoyl-[acyl-carrier protein] (n-C16:1) + NAD+ | cytosol | 1.3.1.9 | JKPJFFLP_01617 | -
3-oxoacyl-[acyl-carrier-protein] synthase (n-C18:1) | H+ + Cis-hexadec-9-enoyl-[acyl-carrier protein] (n-C16:1) + Malonyl-[acyl-carrier protein] => 3-oxo-cis-vacc-11-enoyl-[acyl-carrier protein] + Acyl carrier protein + CO2 | cytosol | 2.3.1.179 | JKPJFFLP_01337 or JKPJFFLP_01341 or JKPJFFLP_03645 | -
3-oxoacyl-[acyl-carrier-protein] reductase (n-C18:1) | 3-oxo-cis-vacc-11-enoyl-[acyl-carrier protein] + H+ + NADPH => (R)-3-hydroxy-cis-vacc-11-enoyl-[acyl-carrier protein] + NADP+ | cytosol | 1.1.1.100 | JKPJFFLP_00119 or JKPJFFLP_01339 or JKPJFFLP_02251 or JKPJFFLP_04057 or JKPJFFLP_04547 | -
3-hydroxyacyl-[acyl-carrier-protein] dehydratase (n-C18:1) | (R)-3-hydroxy-cis-vacc-11-enoyl-[acyl-carrier protein] => H2O + Trans-3-cis-11-vacceoyl-[acyl-carrier protein] | cytosol | 4.2.1.61 | - | -
Enoyl-[acyl-carrier-protein] reductase (NADH) (n-C18:1) | H+ + NADH + Trans-3-cis-11-vacceoyl-[acyl-carrier protein] => NAD+ + Cis-octadec-11-enoyl-[acyl-carrier protein] (n-C18:1) | cytosol | 1.3.1.9 | JKPJFFLP_01617 | -
Acyl-[acyl-carrier-protein] synthetase  (n-C16:0) | Acyl carrier protein + ATP + Hexadecanoate (n-C16:0) => AMP + Palmitoyl-ACP (n-C16:0ACP) + Diphosphate | cytosol | 6.2.1.20 | JKPJFFLP_01338 | -
Acyl-[acyl-carrier-protein] synthetase  (n-C16:1) | Acyl carrier protein + ATP + Hexadecenoate (n-C16:1) => AMP + Cis-hexadec-9-enoyl-[acyl-carrier protein] (n-C16:1) + Diphosphate | cytosol | - | JKPJFFLP_01338 | -
Acyl-[acyl-carrier-protein] synthetase  (n-C18:1) | Acyl carrier protein + ATP + Octadecenoate (n-C18:1) => AMP + Cis-octadec-11-enoyl-[acyl-carrier protein] (n-C18:1) + Diphosphate | cytosol | - | JKPJFFLP_01338 | -
Acyl-[acyl-carrier-protein] synthetase  (n-C18:0) | Acyl carrier protein + ATP + Octadecanoate (n-C18:0) => AMP + Octadecanoyl-ACP (n-C18:0ACP) + Diphosphate | cytosol | 6.2.1.20 | JKPJFFLP_01338 | -
Acyl-[acyl-carrier-protein] synthetase  (n-C12:0) | Acyl carrier protein + ATP + Dodecanoate (n-C12:0) => AMP + Dodecanoyl-ACP (n-C12:0ACP) + Diphosphate | cytosol | 6.2.1. | JKPJFFLP_01338 | -
Acyl-[acyl-carrier-protein] synthetase  (n-C10:0) | Acyl carrier protein + ATP + Decanoate (n-C10:0) => AMP + Decanoyl-ACP (n-C10:0ACP) + Diphosphate | cytosol | 6.2.1.20 | JKPJFFLP_01338 | -
Acyl-[acyl-carrier-protein] synthetase  (n-C8:0) | Acyl carrier protein + ATP + Octanoate (n-C8:0) => AMP + Octanoyl-ACP (n-C8:0ACP) + Diphosphate | cytosol | 6.2.1. | JKPJFFLP_01338 | -
Trans-2-decenoyl-ACP isomerase | Trans-Dec-2-enoyl-[acyl-carrier protein] <=> Cis-dec-3-enoyl-[acyl-carrier protein] (n-C10:1) | cytosol | - | - | -
3-oxoacyl-[acyl-carrier-protein] synthase (n-C12:1) | Cis-dec-3-enoyl-[acyl-carrier protein] (n-C10:1) + H+ + Malonyl-[acyl-carrier protein] => 3-oxo-cis-dodec-5-enoyl-[acyl-carrier protein] + Acyl carrier protein + CO2 | cytosol | 2.3.1.41 | JKPJFFLP_01337 or JKPJFFLP_01341 or JKPJFFLP_03645 | -
3-oxoacyl-[acyl-carrier-protein] reductase (n-C12:1) | 3-oxo-cis-dodec-5-enoyl-[acyl-carrier protein] + H+ + NADPH => (R)-3-hydroxy-cis-dodec-5-enoyl-[acyl-carrier protein] + NADP+ | cytosol | 1.1.1.100 | JKPJFFLP_00119 or JKPJFFLP_01339 or JKPJFFLP_02251 or JKPJFFLP_04057 or JKPJFFLP_04547 | -
3-hydroxyacyl-[acyl-carrier-protein] dehydratase (n-C12:1) | (R)-3-hydroxy-cis-dodec-5-enoyl-[acyl-carrier protein] => H2O + Trans-3-cis-5-dodecenoyl-[acyl-carrier protein] | cytosol | 4.2.1.61 | - | -
Enoyl-[acyl-carrier-protein] reductase (NADH) (n-C12:1) | H+ + NADH + Trans-3-cis-5-dodecenoyl-[acyl-carrier protein] => Cis-dodec-5-enoyl-[acyl-carrier protein] (n-C12:1) + NAD+ | cytosol | 1.3.1.9 | JKPJFFLP_01617 | -
3-oxoacyl-[acyl-carrier-protein] synthase (n-C14:1) | Cis-dodec-5-enoyl-[acyl-carrier protein] (n-C12:1) + H+ + Malonyl-[acyl-carrier protein] => 3-oxo-cis-myristol-7-eoyl-[acyl-carrier protein] + Acyl carrier protein + CO2 | cytosol | 2.3.1.41 | JKPJFFLP_01337 or JKPJFFLP_01341 or JKPJFFLP_03645 | -
3-oxoacyl-[acyl-carrier-protein] reductase (n-C14:1) | 3-oxo-cis-myristol-7-eoyl-[acyl-carrier protein] + H+ + NADPH => (R)-3-hydroxy-cis-myristol-7-eoyl-[acyl-carrier protein] + NADP+ | cytosol | 1.1.1.100 | JKPJFFLP_00119 or JKPJFFLP_01339 or JKPJFFLP_02251 or JKPJFFLP_04057 or JKPJFFLP_04547 | -
3-hydroxyacyl-[acyl-carrier-protein] dehydratase (n-C14:1) | (R)-3-hydroxy-cis-myristol-7-eoyl-[acyl-carrier protein] => H2O + Trans-3-cis-7-myristoleoyl-[acyl-carrier protein] | cytosol | 4.2.1.61 | - | -
Enoyl-[acyl-carrier-protein] reductase (NADH) (n-C14:1) | H+ + NADH + Trans-3-cis-7-myristoleoyl-[acyl-carrier protein] => NAD+ + Cis-tetradec-7-enoyl-[acyl-carrier protein] (n-C14:1) | cytosol | 1.3.1.9 | JKPJFFLP_01617 | -
D-alanine-D-alanine ligase (reversible) | 2 D-Alanine + ATP <=> ADP + D-Alanyl-D-alanine + H+ + Phosphate | cytosol | 6.3.2.4 | JKPJFFLP_00717 | -
UDP-N-acetylmuramoyl-L-alanyl-D-glutamyl-meso-2,6-diaminopimeloyl-D-alanyl-D-alanine synthetase | D-Alanyl-D-alanine + ATP + UDP-N-acetylmuramoyl-L-alanyl-D-gamma-glutamyl-meso-2,6-diaminopimelate => ADP + H+ + Phosphate + UDP-N-acetylmuramoyl-L-alanyl-D-glutamyl-meso-2,6-diaminopimeloyl-D-alanyl-D-alanine | cytosol | 6.3.2.10 | JKPJFFLP_00718 | -
Phospho-N-acetylmuramoyl-pentapeptide-transferase (meso-2,6-diaminopimelate) | Undecaprenyl phosphate + UDP-N-acetylmuramoyl-L-alanyl-D-glutamyl-meso-2,6-diaminopimeloyl-D-alanyl-D-alanine => Undecaprenyl-diphospho-N-acetylmuramoyl-L-alanyl-D-glutamyl-meso-2,6-diaminopimeloyl-D-alanyl-D-alanine + UMP | cytosol | 2.7.8.13 | JKPJFFLP_01421 | -
UDP-N-acetylglucosamine-N-acetylmuramyl-(pentapeptide)pyrophosphoryl-undecaprenol N-acetylglucosamine transferase | UDP-N-acetyl-D-glucosamine + Undecaprenyl-diphospho-N-acetylmuramoyl-L-alanyl-D-glutamyl-meso-2,6-diaminopimeloyl-D-alanyl-D-alanine => H+ + Undecaprenyl-diphospho-N-acetylmuramoyl-(N-acetylglucosamine)-L-ala-D-glu-meso-2,6-diaminopimeloyl-D-ala-D-ala + UDP | cytosol | 2.4.1.227 | JKPJFFLP_01418 or JKPJFFLP_04278 | -
PBP substrate translocator | Undecaprenyl-diphospho-N-acetylmuramoyl-(N-acetylglucosamine)-L-ala-D-glu-meso-2,6-diaminopimeloyl-D-ala-D-ala [cytosol] <=> Undecaprenyl-diphospho-N-acetylmuramoyl-(N-acetylglucosamine)-L-ala-D-glu-meso-2,6-diaminopimeloyl-D-ala-D-ala [extracellular space] | several | - | JKPJFFLP_01404 | -
Murein polymerizing transglycosylase 2 (three linked units) | Two linked disacharide pentapeptide murein units (uncrosslinked, middle of chain) + Undecaprenyl-diphospho-N-acetylmuramoyl-(N-acetylglucosamine)-L-ala-D-glu-meso-2,6-diaminopimeloyl-D-ala-D-ala => H+ + Three linked disacharide pentapeptide murein units (uncrosslinked, middle of chain) + Undecaprenyl diphosphate | extracellular space | - | JKPJFFLP_02241 | -
Murein crosslinking transpeptidase 1A:(A2pm->D-ala) (periplasm) | Three linked disacharide pentapeptide murein units (uncrosslinked, middle of chain) => 2 D-Alanine + Three disacharide linked murein units (pentapeptide crosslinked tetrapeptide (A2pm->D-ala) tetrapeptide corsslinked tetrapeptide (A2pm->D-ala)) (middle of chain) | extracellular space | - | JKPJFFLP_02241 | -
Murein D,D-carboxypeptidase (murein5px4px4p) (periplasm) | H2O + Three disacharide linked murein units (pentapeptide crosslinked tetrapeptide (A2pm->D-ala) tetrapeptide corsslinked tetrapeptide (A2pm->D-ala)) (middle of chain) => D-Alanine + Three disacharide linked murein units (tetrapeptide crosslinked tetrapeptide (A2pm->D-ala) & tetrapeptide corsslinked tetrapeptide (A2pm->D-ala)) (middle of chain) | extracellular space | 3.4.16.4 | JKPJFFLP_00581 | -
Undecaprenyl-diphosphatase (periplasm) | H2O + Undecaprenyl diphosphate => H+ + Phosphate + Undecaprenyl phosphate | extracellular space | - | JKPJFFLP_02844 | -
Murein polymerizing transglycosylase | 2 Undecaprenyl-diphospho-N-acetylmuramoyl-(N-acetylglucosamine)-L-ala-D-glu-meso-2,6-diaminopimeloyl-D-ala-D-ala => 2 H+ + Two linked disacharide pentapeptide murein units (uncrosslinked, middle of chain) + 2 Undecaprenyl diphosphate | extracellular space | - | JKPJFFLP_02241 | -
Murein crosslinking transpeptidase 1A:(A2pm->D-ala) (periplasm) | Two linked disacharide pentapeptide murein units (uncrosslinked, middle of chain) => D-Alanine + Two disacharide linked murein units, pentapeptide crosslinked tetrapeptide (A2pm->D-ala) (middle of chain) | extracellular space | - | JKPJFFLP_02241 | -
Murein D,D-carboxypeptidase (murein5px4p) (periplasm) | H2O + Two disacharide linked murein units, pentapeptide crosslinked tetrapeptide (A2pm->D-ala) (middle of chain) => D-Alanine + Two disacharide linked murein units, tetrapeptide corsslinked tetrapeptide (A2pm->D-ala) (middle of chain) | extracellular space | 3.4.16.4 | JKPJFFLP_00581 | -
Murein crosslinking transpeptidase 1B:(A2pm->A2pm) (periplasm) | Two linked disacharide pentapeptide murein units (uncrosslinked, middle of chain) => D-Alanyl-D-alanine + Two disacharide linked murein units, pentapeptide corsslinked tripeptide (A2pm->A2pm) (middle of chain) | extracellular space | - | JKPJFFLP_02241 | -
Murein D,D-carboxypeptidase (murein5p5p) (periplasm) | H2O + Two linked disacharide pentapeptide murein units (uncrosslinked, middle of chain) => D-Alanine + Two linked disacharide pentapeptide and tetrapeptide murein units (uncrosslinked, middle of chain) | extracellular space | 3.4.16.4 | JKPJFFLP_00581 | -
Murein D,D-carboxypeptidase (murein5p4p) (periplasm) | H2O + Two linked disacharide pentapeptide and tetrapeptide murein units (uncrosslinked, middle of chain) => D-Alanine + Two linked disacharide tetrapeptide murein units (uncrosslinked, middle of chain) | extracellular space | 3.4.16.4 | JKPJFFLP_00581 | -
Fatty-acid-CoA ligase (decanoate transport via vectoral Co-A coupling) | ATP [cytosol] + CoA [cytosol] + Decanoate (n-C10:0) [periplasm] + H+ [periplasm] => AMP [cytosol] + Decanoyl-CoA (n-C10:0CoA) [cytosol] + H+ [cytosol] + Diphosphate [cytosol] | several | - | JKPJFFLP_00890 or JKPJFFLP_01957 or JKPJFFLP_02059 or JKPJFFLP_02266 or JKPJFFLP_02284 or JKPJFFLP_02794 or JKPJFFLP_04827 or JKPJFFLP_05143 | -
Fatty-acid-CoA ligase (dodecanoate transport via vectoral Co-A coupling) | ATP [cytosol] + CoA [cytosol] + Dodecanoate (n-C12:0) [periplasm] + H+ [periplasm] => AMP [cytosol] + Dodecanoyl-CoA (n-C12:0CoA) [cytosol] + H+ [cytosol] + Diphosphate [cytosol] | several | - | JKPJFFLP_00890 or JKPJFFLP_01957 or JKPJFFLP_02059 or JKPJFFLP_02266 or JKPJFFLP_02284 or JKPJFFLP_02794 or JKPJFFLP_04827 or JKPJFFLP_05143 | -
Fatty-acid-CoA ligase (tetradecanoate transport via vectoral Co-A coupling) | ATP [cytosol] + CoA [cytosol] + H+ [periplasm] + Tetradecanoate (n-C14:0) [periplasm] => AMP [cytosol] + H+ [cytosol] + Diphosphate [cytosol] + Tetradecanoyl-CoA (n-C14:0CoA) [cytosol] | several | - | JKPJFFLP_00890 or JKPJFFLP_01957 or JKPJFFLP_02059 or JKPJFFLP_02266 or JKPJFFLP_02284 or JKPJFFLP_02794 or JKPJFFLP_04827 or JKPJFFLP_05143 | -
Fatty-acid-CoA thioesterase (tetradecanoate) | H2O + Tetradecanoyl-CoA (n-C14:0CoA) => CoA + H+ + Tetradecanoate (n-C14:0) | cytosol | 3.1.2.2 | JKPJFFLP_01711 | -
Fatty-acid-CoA ligase (tetradecenoate transport via vectoral Co-A coupling) | ATP [cytosol] + CoA [cytosol] + H+ [periplasm] + Tetradecenoate (n-C14:1) [periplasm] => AMP [cytosol] + H+ [cytosol] + Diphosphate [cytosol] + Tetradecenoyl-CoA (n-C14:1CoA) [cytosol] | several | - | JKPJFFLP_00890 or JKPJFFLP_01957 or JKPJFFLP_02059 or JKPJFFLP_02266 or JKPJFFLP_02794 or JKPJFFLP_04827 or JKPJFFLP_05143 | -
Fatty-acid-CoA ligase (hexadecanoate transport via vectoral Co-A coupling) | ATP [cytosol] + CoA [cytosol] + H+ [periplasm] + Hexadecanoate (n-C16:0) [periplasm] => AMP [cytosol] + H+ [cytosol] + Palmitoyl-CoA (n-C16:0CoA) [cytosol] + Diphosphate [cytosol] | several | - | JKPJFFLP_00890 or JKPJFFLP_01957 or JKPJFFLP_02059 or JKPJFFLP_02266 or JKPJFFLP_02284 or JKPJFFLP_02794 or JKPJFFLP_04827 or JKPJFFLP_05143 | -
Fatty-acid-CoA thioesterase (hexadecanoate) | H2O + Palmitoyl-CoA (n-C16:0CoA) => CoA + H+ + Hexadecanoate (n-C16:0) | cytosol | 3.1.2.22 | JKPJFFLP_01711 | -
Fatty-acid-CoA ligase (hexadecenoate transport via vectoral Co-A coupling) | ATP [cytosol] + CoA [cytosol] + H+ [periplasm] + Hexadecenoate (n-C16:1) [periplasm] => AMP [cytosol] + H+ [cytosol] + Hexadecenoyl-CoA (n-C16:1CoA) [cytosol] + Diphosphate [cytosol] | several | - | JKPJFFLP_00890 or JKPJFFLP_01957 or JKPJFFLP_02059 or JKPJFFLP_02266 or JKPJFFLP_02794 or JKPJFFLP_04827 or JKPJFFLP_05143 | -
Fatty-acid-CoA thioesterase (hexadecenoate) | H2O + Hexadecenoyl-CoA (n-C16:1CoA) => CoA + H+ + Hexadecenoate (n-C16:1) | cytosol | - | JKPJFFLP_01711 | -
Fatty-acid-CoA ligase (octadecanoate transport via vectoral Co-A coupling) | ATP [cytosol] + CoA [cytosol] + H+ [periplasm] + Octadecanoate (n-C18:0) [periplasm] => AMP [cytosol] + H+ [cytosol] + Diphosphate [cytosol] + Stearoyl-CoA (n-C18:0CoA) [cytosol] | several | - | JKPJFFLP_00890 or JKPJFFLP_01957 or JKPJFFLP_02059 or JKPJFFLP_02266 or JKPJFFLP_02794 or JKPJFFLP_04827 or JKPJFFLP_05143 | -
Fatty-acid-CoA ligase (octadecenoate transport via vectoral Co-A coupling) | ATP [cytosol] + CoA [cytosol] + H+ [periplasm] + Octadecenoate (n-C18:1) [periplasm] => AMP [cytosol] + H+ [cytosol] + Octadecenoyl-CoA (n-C18:1CoA) [cytosol] + Diphosphate [cytosol] | several | - | JKPJFFLP_00890 or JKPJFFLP_01957 or JKPJFFLP_02059 or JKPJFFLP_02266 or JKPJFFLP_02794 or JKPJFFLP_04827 or JKPJFFLP_05143 | -
Fatty-acid-CoA ligase (hexanoate transport via vectoral Co-A coupling) | ATP [cytosol] + CoA [cytosol] + H+ [periplasm] + Hexanoate (n-C6:0) [periplasm] => AMP [cytosol] + H+ [cytosol] + Hexanoyl-CoA (n-C6:0CoA) [cytosol] + Diphosphate [cytosol] | several | - | JKPJFFLP_00890 or JKPJFFLP_01957 or JKPJFFLP_02059 or JKPJFFLP_02266 or JKPJFFLP_02284 or JKPJFFLP_02794 or JKPJFFLP_04827 or JKPJFFLP_05143 | -
Fatty-acid-CoA ligase (octanoate transport via vectoral Co-A coupling) | ATP [cytosol] + CoA [cytosol] + H+ [periplasm] + Octanoate (n-C8:0) [periplasm] => AMP [cytosol] + H+ [cytosol] + Octanoyl-CoA (n-C8:0CoA) [cytosol] + Diphosphate [cytosol] | several | - | JKPJFFLP_00890 or JKPJFFLP_01957 or JKPJFFLP_02059 or JKPJFFLP_02266 or JKPJFFLP_02284 or JKPJFFLP_02794 or JKPJFFLP_04827 or JKPJFFLP_05143 | -
Glucosamine-1-phosphate N-acetyltransferase | Acetyl-CoA + D-Glucosamine 1-phosphate => N-Acetyl-D-glucosamine 1-phosphate + CoA + H+ | cytosol | 2.3.1.157 | JKPJFFLP_03211 or JKPJFFLP_03377 | -
UDP-N-acetylglucosamine diphosphorylase | N-Acetyl-D-glucosamine 1-phosphate + H+ + UTP => Diphosphate + UDP-N-acetyl-D-glucosamine | cytosol | 2.7.7.23 | JKPJFFLP_03211 or JKPJFFLP_03377 | -
UDP-N-acetylglucosamine 1-carboxyvinyltransferase | Phosphoenolpyruvate + UDP-N-acetyl-D-glucosamine => Phosphate + UDP-N-acetyl-3-O-(1-carboxyvinyl)-D-glucosamine | cytosol | 2.5.1.7 | JKPJFFLP_01406 or JKPJFFLP_01416 or JKPJFFLP_04306 | -
UDP-N-acetylenolpyruvoylglucosamine reductase | H+ + NADPH + UDP-N-acetyl-3-O-(1-carboxyvinyl)-D-glucosamine => NADP+ + UDP-N-acetylmuramate | cytosol | 1.3.1.98 | JKPJFFLP_01417 or JKPJFFLP_02535 | -
UDP-N-acetylmuramoyl-L-alanine synthetase | L-Alanine + ATP + UDP-N-acetylmuramate => ADP + H+ + Phosphate + UDP-N-acetylmuramoyl-L-alanine | cytosol | 6.3.2.8 | JKPJFFLP_00449 | -
UDP-N-acetylmuramoyl-L-alanyl-D-glutamate synthetase | ATP + D-Glutamate + UDP-N-acetylmuramoyl-L-alanine => ADP + H+ + Phosphate + UDP-N-acetylmuramoyl-L-alanyl-D-glutamate | cytosol | 6.3.2.9 | JKPJFFLP_01420 | -
UDP-N-acetylmuramoyl-L-alanyl-D-glutamyl-meso-2,6-diaminopimelate synthetase | Meso-2,6-Diaminoheptanedioate + ATP + UDP-N-acetylmuramoyl-L-alanyl-D-glutamate => ADP + H+ + Phosphate + UDP-N-acetylmuramoyl-L-alanyl-D-gamma-glutamyl-meso-2,6-diaminopimelate | cytosol | 6.3.2.13 | JKPJFFLP_01422 or JKPJFFLP_02386 | -
Alpha-D-glucose cytidylyltransferase | CTP + D-Glucose 1-phosphate + H+ <=> Diphosphate + CDP-glucose | cytosol | 2.7.7.33 | JKPJFFLP_04798 | -
CDP glucose 4 6 dehydratase | CDP-glucose => H2O + CDP-4-dehydro-6-deoxy-D-glucose | cytosol | 4.2.1.45 | - | -
CDP 4 dehydro 6 deoxyglucose reductase | H+ + NADH + CDP-4-dehydro-6-deoxy-D-glucose => H2O + NAD+ + CDP-4-dehydro-3-6-dideoxy-D-glucose | cytosol | - | - | -
CDP abequose synthase | H+ + NADH + CDP-4-dehydro-3-6-dideoxy-D-glucose => NAD+ + CDP-abequose | cytosol | - | - | -
Glucose-1-phosphate thymidylyltransferase | DTTP + D-Glucose 1-phosphate + H+ => DTDPglucose + Diphosphate | cytosol | 2.7.7.24 | JKPJFFLP_02032 or JKPJFFLP_04798 or JKPJFFLP_04860 or JKPJFFLP_05045 | -
DTDPglucose 4,6-dehydratase | DTDPglucose => DTDP-4-dehydro-6-deoxy-D-glucose + H2O | cytosol | 4.2.1.46 | JKPJFFLP_00144 or JKPJFFLP_01158 or JKPJFFLP_02033 or JKPJFFLP_04797 | -
DTDP-4-dehydrorhamnose 3,5-epimerase | DTDP-4-dehydro-6-deoxy-D-glucose => DTDP-4-dehydro-6-deoxy-L-mannose | cytosol | 5.1.3.13 | JKPJFFLP_00143 or JKPJFFLP_02035 | -
DTDP-4-dehydrorhamnose reductase | DTDP-4-dehydro-6-deoxy-L-mannose + H+ + NADPH => DTDP-L-rhamnose + NADP+ | cytosol | 1.1.1.133 | JKPJFFLP_04862 | -
UTP-glucose-1-phosphate uridylyltransferase (irreversible) | D-Glucose 1-phosphate + H+ + UTP => Diphosphate + UDPglucose | cytosol | 2.7.7.9 | JKPJFFLP_02838 or JKPJFFLP_04226 | -
Glutamine-fructose-6-phosphate transaminase | D-Fructose 6-phosphate + L-Glutamine => D-Glucosamine 6-phosphate + L-Glutamate | cytosol | 2.6.1.16 | JKPJFFLP_03028 | -
Phosphoglucosamine mutase | D-Glucosamine 1-phosphate <=> D-Glucosamine 6-phosphate | cytosol | 5.4.2.10 | JKPJFFLP_03029 | -
Glutamate racemase | D-Glutamate <=> L-Glutamate | cytosol | 5.1.1.3 | JKPJFFLP_00417 | -
Murein D,D-carboxypeptidase (murein5p3p) (periplasm) | H2O + Two linked disacharide pentapeptide and tripeptide murein units (uncrosslinked, middle of chain) => D-Alanine + Two linked disacharide tetrapeptide and tripeptide murein units (uncrosslinked, middle of chain) | extracellular space | 3.4.16.4 | JKPJFFLP_00581 | -
Myo-inositol 1-phosphatase | H2O + 1D-myo-Inositol 1-phosphate => Myo-Inositol + Phosphate | cytosol | 3.1.3.25 | JKPJFFLP_03114 | -
O-antigen Acetyl-Transferase | Acetyl-CoA + Undecaprenyl diphosphate galactose-rhamnose-mannose-abequose => CoA + Undecaprenyl diphosphate galactose-rhamnose-mannose-abequose-acetyl | cytosol | - | - | -
Undecaprenyl-diphosphatase | H2O + Undecaprenyl diphosphate => H+ + Phosphate + Undecaprenyl phosphate | cytosol | - | JKPJFFLP_00691 or JKPJFFLP_01244 or JKPJFFLP_02297 or JKPJFFLP_02844 or JKPJFFLP_05437 | -
GDP-mannose phyrophosphatase | GDP-D-mannose + H2O => GMP + 2 H+ + D-Mannose 1-phosphate | cytosol | 3.6.1.21 | - | -
Mannose-1-phosphate guanylyltransferase (GDP) | GDP + H+ + D-Mannose 1-phosphate => GDP-D-mannose + Phosphate | cytosol | 2.7.7.22 | JKPJFFLP_00156 or JKPJFFLP_04225 | -

Subsystem: Cell Envelope Biosynthesis